AGORA2 Citrobacter sp L17: Unassigned
Organism: Citrobacter sp L17
5 reactions and 3 genes.

- ATP + H+ + Propionate → Propinol adenylate + Diphosphate in the cytosol. Propanoate:CoA ligase (AMP-forming) irreversible, encoded by B397_RS11415.
- Propinol adenylate + CoA ⇌ AMP + H+ + Propanoyl-CoA in the cytosol. Propinol Adenylate:Coa Ligase (AMP-Forming) Ec:6.2.1.17 Ec:6.2.1.1, encoded by B397_RS11415.
- ATP + D-glycerate → 3-Phospho-D-glycerate + ADP + H+ in the cytosol. ATP:(R)-Glycerate 3-Phosphotransferase Ec:2.7.1.31, encoded by B397_RS15530.
- Isocitrate + NADP+ ⇌ oxalatosuccinate(3-) + H+ + NADPH in the cytosol. Isocitrate:NADP+ Oxidoreductase (Decarboxylating) Ec:1.1.1.42, encoded by B397_RS23385.
- oxalatosuccinate(3-) + H+ → 2-Oxoglutarate + CO2 in the cytosol. Oxalosuccinate:NADP+ Oxidoreductase (Decarboxylating) Ec:1.1.1.42, encoded by B397_RS23385.